Peptidoglycan Metabolism in an organism or community that the file does not name
Subsystem of MegaModel for ASV04297;seqs=595;samples=13 from 2 members (ModelSEED/MicrobiomeNotebooks), a genome-scale metabolic model of an organism or community that the file does not name. It holds 4 reactions and 3 genes.
The model file names no subsystems; reactions are grouped by the subsystem or pathway that their identifiers have in BiGG, VMH, KEGG or MetaCyc, so a group may be only a fragment of its pathway.

1. glutamine synthetase (uaaAgld) (GLNSP1), EC 6.3.1.2
   Undecaprenyl-diphospho-N-acetylmuramoyl-(N-acetylglucosamine)-L-alanyl-D-glutamyl-L-lysyl-D-alanyl-D-alanine + ATP + Ammonium => Undecaprenyl-diphospho-N-acetylmuramoyl-(N-acetylglucosamine)-L-alanyl-D-glutaminyl-L-lysyl-D-alanyl-D-alanine + ADP + proton + hydrogenphosphate  (cytosol)
   Genes: FC14_RS06995
   MetaNetX MNXR83019

2. phospho-N-acetylmuramoyl-pentapeptide-transferase (gamma-glutamate) (PAPPT2), EC 2.7.8.13
   UDP-N-acetylmuramoyl-L-alanyl-gamma-D-glutamyl-L-lysyl-D-alanyl-D-alanine + Undecaprenyl phosphate => Undecaprenyl-diphospho-N-acetylmuramoyl-L-alanyl-gamma-D-glutamyl-L-lysyl-D-alanyl-D-alanine + UMP  (cytosol)
   Genes: FC14_RS03405
   MetaNetX MNXR55822

3. UDP-N-acetylglucosamine-N-acetylmuramyl-(pentapeptide)pyrophosphoryl-undecaprenol N-acetylglucosamine transferase (UAGPT2), EC 2.4.1.227
   Undecaprenyl-diphospho-N-acetylmuramoyl-L-alanyl-gamma-D-glutamyl-L-lysyl-D-alanyl-D-alanine + UDP-N-acetyl-alpha-D-glucosamine(2-) => proton + Undecaprenyl-diphospho-N-acetylmuramoyl-(N-acetylglucosamine)-L-alanyl-gamma-D-glutamyl-L-lysyl-D-alanyl-D-alanine + UDP  (cytosol)
   Genes: FC14_RS03415
   MetaNetX MNXR55984

4. glutamine synthetase (uaaGgla) (GLNSP2), EC 6.3.1.2
   Undecaprenyl-diphospho-N-acetylmuramoyl-(N-acetylglucosamine)-L-alanyl-gamma-D-glutamyl-L-lysyl-D-alanyl-D-alanine + ATP + Ammonium => Undecaprenyl-diphospho-N-acetylmuramoyl-(N-acetylglucosamine)-L-alanyl-D-isoglutaminyl-L-lysyl-D-alanyl-D-alanine + ADP + proton + hydrogenphosphate  (cytosol)
   Genes: FC14_RS06995
   MetaNetX MNXR83020